Nucleotide salvage pathway in Salmonella enterica subsp enterica serovar Enteritidis str 648901 6 18
Subsystem of AGORA2 Salmonella enterica subsp enterica serovar Enteritidis str 648901 6 18, a genome-scale metabolic model of Salmonella enterica subsp enterica serovar Enteritidis str 648901 6 18, version 2.01. It holds 4 reactions and 6 genes.

1. Adenine Phosphoribosyltransferase (ADPT), EC 2.4.2.7, 2.4.2.8
   Adenine + 5-Phospho-alpha-D-ribose 1-diphosphate => AMP + Diphosphate  (cytosol)
   Genes: WP_000127350.1 or SEEE1616_RS31840
   Rhea 16612; KEGG R00190; MetaNetX MNXR95482

2. Guanine Phosphoribosyltransferase (GUAPRT), EC 2.4.2.22, 2.4.2.7, 2.4.2.8
   Guanine + 5-Phospho-alpha-D-ribose 1-diphosphate => GMP + Diphosphate  (cytosol)
   Genes: SEEE1616_RS34995 or SEEE1616_RS32640
   Rhea 25427; KEGG R01229; MetaNetX MNXR100409

3. Hypoxanthine Phosphoribosyltransferase (Hypoxanthine) (HXPRT), EC 2.4.2.8
   Hypoxanthine + 5-Phospho-alpha-D-ribose 1-diphosphate => IMP + Diphosphate  (cytosol)
   Genes: SEEE1616_RS34995
   Rhea 17976; KEGG R01132; MetaNetX MNXR100752

4. uracil phosphoribosyltransferase (UPPRT), EC 2.4.2.9
   5-Phospho-alpha-D-ribose 1-diphosphate + uracil => Diphosphate + UMP  (cytosol)
   Genes: (WP_000706208.1 or SEEE1616_RS26395) and unknown gene
   KEGG R00966; MetaNetX MNXR105142